Lipopolysaccharide Biosynthesis / Recycling in Acetobacter senegalensis
Subsystem of KBase model GCF_001499615.1, a genome-scale metabolic model of Acetobacter senegalensis. It holds 10 reactions.
The model file names no subsystems; reactions are grouped by the subsystem or pathway that their identifiers have in BiGG, VMH, KEGG or MetaCyc, so a group may be only a fragment of its pathway.

- ATP + heptosyl-heptosyl-kdo2-lipidA -> ADP + 4 H+ + phospho-heptosyl-heptosyl-kdo2-lipidA in the cytosol. LPS heptose kinase I (LPS core synthesis), no gene assigned.
- ADP-L-glycero-D-manno-heptose + phospho-heptosyl-heptosyl-kdo2-lipidA -> ADP + heptosyl-phospho-heptosyl-heptosyl-kdo2-lipidA in the cytosol. heptosyltransferase III (LPS core synthesis), no gene assigned.
- ATP + heptosyl-phospho-heptosyl-heptosyl-kdo2-lipidA -> ADP + H+ + phospho-heptosyl-phospho-heptosyl-heptosyl-kdo2-lipidA in the cytosol. LPS heptose kinase II (LPS core synthesis), no gene assigned.
- CMP-KDO + phospho-heptosyl-phospho-heptosyl-heptosyl-kdo2-lipidA -> CMP + H+ + kdo-phospho-heptosyl-phospho-heptosyl-heptosyl-kdo2-lipidA in the cytosol. 3-deoxy-D-manno-octulosonic acid transferase III (LPS core biosynthesis), no gene assigned.
- 4 H+ + dTDP-rhamnose + kdo-phospho-heptosyl-phospho-heptosyl-heptosyl-kdo2-lipidA -> dTDP + inner core oligosaccharide lipid A in the cytosol. rhamnosyltransferase I (LPS core biosynthesis), no gene assigned.
- UDP-glucose + inner core oligosaccharide lipid A -> UDP + 4 H+ + glucosyl-inner core oligosaccharide lipid A in the cytosol. glucosyltransferase I (LPS core synthesis), no gene assigned.
- UDP-glucose + glucosyl-inner core oligosaccharide lipid A -> UDP + galactosyl-glucosyl-inner core oligosaccharide lipid A in the cytosol. galactosyltransferase I (LPS core synthesis), no gene assigned.
- UDP-glucose + galactosyl-glucosyl-inner core oligosaccharide lipid A -> UDP + glucosyl-galactosyl-glucosyl-inner core oligosaccharide lipid A in the cytosol. glucosyltransferase II (LPS core synthesis), no gene assigned.
- UDP-glucose + glucosyl-galactosyl-glucosyl-inner core oligosaccharide lipid A -> UDP + glucosyl-glucosyl-galactosyl-glucosyl-inner core oligosaccharide lipid A in the cytosol. glucosyltransferase III (LPS core synthesis), no gene assigned.
- ADP-L-glycero-D-manno-heptose + glucosyl-glucosyl-galactosyl-glucosyl-inner core oligosaccharide lipid A -> ADP + core oligosaccharide lipid A in the cytosol. heptosyltransferase IV (LPS core synthesis), no gene assigned.